filtered-Reactions.tbl (DriesClose/Validation-PaRMMoSaHN): pyrimidine deoxyribonucleotide phosphorylation
Organism: an organism or community that the file does not name
3 reactions and 3 genes.

reaction | equation | compartment | EC | gene rule | PMID
rxn01513_c0: ATP:dTMP phosphotransferase | H+ + ATP + dTMP <=> ADP + dTDP | cytosol | 2.7.4.12, 2.7.4.13, 2.7.4.9 | MAHDIM_02620 or MAHDIM_11015 | -
rxn01517_c0: ATP:dUMP phosphotransferase | H+ + ATP + dUMP <=> ADP + dUDP | cytosol | 2.7.4.12, 2.7.4.13, 2.7.4.9 | MAHDIM_02620 | -
rxn06630_c0: ATP:deoxynucleoside-phosphate phosphotransferase | ATP + Deoxynucleoside phosphate <=> ADP + Deoxynucleoside diphosphate | cytosol | 2.7.4.25, 2.7.4.14, 2.7.4.13 | MAHDIM_09620 | -